AGORA2 Escherichia coli O7 K1 str CE10: Tryptophan metabolism
Organism: Escherichia coli O7 K1 str CE10
11 reactions and 13 genes.

- 2 Acetyl-CoA <-> Acetoacetyl-CoA + CoA in the cytosol. Acetyl Coenzyme A C-Acetyltransferase (EC 2.3.1.9), encoded by (CE10_RS23255 or CE10_RS14180 or CE10_RS13530) or (CE10_RS13530 or CE10_RS16935 or CE10_RS23255 or CE10_RS14180).
- chorismate + L-glutamine -> anthranilate + L-glutamate + H+ + Pyruvate in the cytosol. anthranilate synthase (EC 4.1.3.27), encoded by 1072459.4.1520_2_5.peg or 1072459.4.1521_1.peg.
- anthranilate + 5-Phospho-alpha-D-ribose 1-diphosphate -> Diphosphate + N-(5-Phospho-D-ribosyl)anthranilate in the cytosol. anthranilate phosphoribosyltransferase (EC 2.4.2.18), encoded by 1072459.4.1520_2_5.peg.
- N-(5-Phospho-D-ribosyl)anthranilate <-> 1-(2-Carboxyphenylamino)-1-deoxy-D-ribulose 5-phosphate in the cytosol. phosphoribosylanthranilate isomerase (EC 5.3.1.24), encoded by 1072459.4.1519_9_6.peg.
- 1-(2-Carboxyphenylamino)-1-deoxy-D-ribulose 5-phosphate + H+ -> C-(3-Indolyl)-glycerol 3-phosphate + CO2 + H2O in the cytosol. indole-3-glycerol-phosphate synthase (EC 4.1.1.48), encoded by 1072459.4.1519_9_6.peg.
- C-(3-Indolyl)-glycerol 3-phosphate + L-serine -> Glyceraldehyde 3-phosphate + H2O + L-tryptophan in the cytosol. tryptophan synthase (indoleglycerol phosphate) (EC 4.2.1.20), encoded by 1072459.4.1517_10.peg or 1072459.4.1518_11.peg.
- C-(3-Indolyl)-glycerol 3-phosphate <-> Glyceraldehyde 3-phosphate + Indole in the cytosol. (1S,2R)-1-C-(indol-3-yl)glycerol 3-phosphate (EC 4.2.1.20), encoded by CE10_RS07825 and CE10_RS07830.
- Indole + L-serine -> H2O + L-tryptophan in the cytosol. tryptophan synthase (indole) (EC 4.2.1.122, 4.2.1.20), encoded by CE10_RS07825 and CE10_RS07830.
- O2 + L-tryptophan -> CO2 + H2O + Indole-3-acetamide in the cytosol. Tryptophan 2-monooxygenase (EC 1.13.12.3), no gene assigned.
- H2O + L-tryptophan -> Indole + Ammonium + Pyruvate in the cytosol. Tryptophanase (L-tryptophan) irreversible, no gene assigned.
- chorismate + Ammonium -> anthranilate + H2O + H+ + Pyruvate in the cytosol. anthranilate synthase 2 (EC 4.1.3.27), encoded by CE10_RS07845 and CE10_RS07840.